# Cardiolipin Biosynthesis CL(14:0/15:0/i-22:0/23:0) (SMP0199652, PW201345)

Organism: Homo sapiens
Category: Metabolite Pathway / Metabolic

## Summary
Cardiolipin (CL) is an important component of the inner mitochondrial membrane where it constitutes about 20% of the total lipid composition. It is essential for the optimal function of numerous enzymes that are involved in mitochondrial energy metabolism (Wikipedia). Cardiolipin biosynthesis occurs mainly in the mitochondria, but there also exists an alternative synthesis route for CDP-diacylglycerol that takes place in the endoplasmic reticulum. This second route may supplement this pathway. All membrane-localized enzymes are coloured dark green in the image. First, dihydroxyacetone phosphate (or glycerone phosphate) from glycolysis is used by the cytosolic enzyme glycerol-3-phosphate dehydrogenase [NAD(+)] to synthesize sn-glycerol 3-phosphate. Second, the mitochondrial outer membrane enzyme glycerol-3-phosphate acyltransferase esterifies an acyl-group to the sn-1 position of sn-glycerol 3-phosphate to form 1-acyl-sn-glycerol 3-phosphate (lysophosphatidic acid or LPA). Third, the enzyme 1-acyl-sn-glycerol-3-phosphate acyltransferase converts LPA into phosphatidic acid (PA or 1,2-diacyl-sn-glycerol 3-phosphate) by esterifying an acyl-group to the sn-2 position of the glycerol backbone. PA is then transferred to the inner mitochondrial membrane to continue cardiolipin synthesis. Fourth, magnesium-dependent phosphatidate cytidylyltransferase catalyzes the conversion of PA into CDP-diacylglycerol. Fifth, CDP-diacylglycerol--glycerol-3-phosphate 3-phosphatidyltransferase synthesizes phosphatidylglycerophosphate (PGP). Sixth, phosphatidylglycerophosphatase and protein-tyrosine phosphatase dephosphorylates PGP to form phosphatidylglycerol (PG). Last, cardiolipin synthase catalyzes the synthesis of cardiolipin by transferring a phosphatidyl group from a second CDP-diacylglycerol to PG. It requires a divalent metal cation cofactor.

## References
PMID 16678169, PMID 21173190, PMID 22409430, PMID 16460752, PMID 24549054, PMID 7772607, PMID 14702039, PMID 17974005